Vitamin B2 metabolism in Bifidobacterium longum subsp longum 35B
Subsystem of AGORA2 Bifidobacterium longum subsp longum 35B, a genome-scale metabolic model of Bifidobacterium longum subsp longum 35B, version 2.01. It holds 5 reactions and 6 genes.

reaction | equation | compartment | EC | gene rule | PMID
FERO: Ferroxidase | 4 Fe2+ + 4 H+ + O2 → 4 Fe3+ + 2 H2O | cytosol | 1.16.3.1 | HMPREF1314_RS04125 | -
GTPDPK: GTP diphosphokinase | ATP + GTP → AMP + Guanosine 3-diphosphate 5-triphosphate + H+ | cytosol | 2.7.6.5 | HMPREF1314_RS08615 or HMPREF1314_RS05335 | -
NTD5_a: 5-Nucleotidase (dTMP) | H2O + NMN → phosphate + N-Ribosylnicotinamide | cytosol | 3.1.3.35, 3.1.3.5, 3.1.3.89 | HMPREF1314_RS10020 or HMPREF1314_RS05175 | -
RBFK: Riboflavin Kinase | ATP + Riboflavin → ADP + FMN + H+ | cytosol | 2.7.1.26 | 1161904.3.184_17_19.peg | -
FMNAT: FMN Adenylyltransferase | ATP + FMN + H+ → FAD + Diphosphate | cytosol | 2.7.7.2 | 1161904.3.184_17_19.peg | -

Genes: HMPREF1314_RS04125, 1161904.3.184_17_19.peg, HMPREF1314_RS08615, HMPREF1314_RS05335, HMPREF1314_RS10020, HMPREF1314_RS05175